Ascorbate and aldarate metabolism in Coprobacter secundus subsp. similis
Subsystem of 2751153.3 (emmamglass/ProbioticsAndWomensHealth), a genome-scale metabolic model of Coprobacter secundus subsp. similis. It holds 4 reactions and 6 genes.
The model file names no subsystems; reactions are grouped by the subsystem or pathway that their identifiers have in BiGG, VMH, KEGG or MetaCyc, so a group may be only a fragment of its pathway.
The model names genes by KEGG entries, such as psl:Psta_4204. These are probably homologs, not this organism's own genes.

1. L-Gulono-1,4-lactone lactonohydrolase (rxn32924_c), EC 3.1.1.17, 3.1.1.25
   L-Gulonolactone + H2O <-> Gulonate + H+  (cytosol)
   Genes: psl:Psta_4204

2. L-Galactose:Nad+ 1-Oxidoreductase (rxn07490_c), EC 1.1.1.122, 1.1.1.316
   L-Galactose + NAD <-> L-Galactono-1,4-lactone + NADH + H+  (cytosol)
   Genes: ppsc:EHS13_09070 or ccz:CCALI_02601 or rhoz:GXP67_16440

3. L-ascorbate 6-phosphate lactonase (rxn07492_c), EC 3.1.1.-
   L-Ascorbate 6-phosphate + H2O <-> 3-keto-L-gulonate-6-phosphate  (cytosol)
   Genes: csb:CLSA_c38440

4. D-Glucuronolactone:NAD+ oxidoreductase (rxn02122_c), EC 1.2.1.3
   Glucurone + 2 H2O + NAD <-> D-Glucarate + NADH + 3 H+  (cytosol)
   Genes: bvs:BARVI_02455